Valine, leucine, and isoleucine metabolism in Campylobacter gracilis ATCC 33236
Subsystem of EMBL GEMs Campylobacter gracilis ATCC 33236, a genome-scale metabolic model of Campylobacter gracilis ATCC 33236. It holds 15 reactions and 11 genes.
The model file names no subsystems; reactions are grouped by the subsystem or pathway that their identifiers have in BiGG, VMH, KEGG or MetaCyc, so a group may be only a fragment of its pathway.

- H+ + 2 Pyruvate -> (S)-2-Acetolactate + CO2 in the cytosol. Acetolactate synthase (EC 2.2.1.6), encoded by WP_005871068.1 or (WP_005870631.1 and WP_005870632.1).
- (R)-2,3-Dihydroxy-3-methylbutanoate + NADP+ <-> (S)-2-Acetolactate + H+ + NADPH in the cytosol. Ketol-acid reductoisomerase (2,3-dihydroxy-3-methylbutanoate) (EC 1.1.1.86), encoded by WP_005871978.1.
- (R)-2,3-Dihydroxy-3-methylbutanoate -> 3-Methyl-2-oxobutanoate + H2O in the cytosol. Dihydroxy-acid dehydratase (2,3-dihydroxy-3-methylbutanoate) (EC 4.2.1.9), encoded by WP_005872768.1.
- 3-Methyl-2-oxobutanoate + Acetyl-CoA + H2O -> 3-Carboxy-3-hydroxy-4-methylpentanoate + CoA + H+ in the cytosol. 2-isopropylmalate synthase (EC 2.3.3.13), encoded by WP_005873280.1.
- 2-Isopropylmaleate + H2O <-> 3-Carboxy-3-hydroxy-4-methylpentanoate in the cytosol. 2-isopropylmalate hydratase (EC 4.2.1.33), encoded by WP_005869163.1 and WP_005872772.1.
- 2-Oxoglutarate + L-Valine <-> 3-Methyl-2-oxobutanoate + L-Glutamate in the cytosol. Valine transaminase (EC 2.6.1.6), encoded by WP_005871446.1.
- 2-Oxoglutarate + L-Isoleucine <-> (S)-3-Methyl-2-oxopentanoate + L-Glutamate in the cytosol. Isoleucine transaminase (EC 2.6.1.42), encoded by WP_005871446.1.
- 4-Methyl-2-oxopentanoate + L-Glutamate -> 2-Oxoglutarate + L-Leucine in the cytosol. Leucine transaminase (irreversible) (EC 2.6.1.67), encoded by WP_005871446.1.
- 3-Carboxy-2-hydroxy-4-methylpentanoate + NAD+ -> 3-Carboxy-4-methyl-2-oxopentanoate + H+ + NADH in the cytosol. 3-isopropylmalate dehydrogenase (EC 1.1.1.85), encoded by WP_005869162.1.
- 3-Carboxy-4-methyl-2-oxopentanoate + H+ -> 4-Methyl-2-oxopentanoate + CO2 in the cytosol. 2-Oxo-4-methyl-3-carboxypentanoate decarboxylation (EC 1.1.1.85), spontaneous (no gene).
- 3-Carboxy-2-hydroxy-4-methylpentanoate <-> 2-Isopropylmaleate + H2O in the cytosol. 3-isopropylmalate dehydratase (EC 4.2.1.33), encoded by WP_005869163.1 and WP_005872772.1.
- L-Threonine -> 2-Oxobutanoate + Ammonium in the cytosol. L-threonine deaminase (EC 4.3.1.19), encoded by WP_005872070.1.
- 2-Oxobutanoate + H+ + Pyruvate -> (S)-2-Aceto-2-hydroxybutanoate + CO2 in the cytosol. 2-aceto-2-hydroxybutanoate synthase (EC 2.2.1.6), encoded by WP_005870631.1 and WP_005870632.1.
- (S)-2-Aceto-2-hydroxybutanoate + H+ + NADPH <-> (R)-2,3-Dihydroxy-3-methylpentanoate + NADP+ in the cytosol. Ketol-acid reductoisomerase (2-Acetolactate) (EC 1.1.1.86), encoded by WP_005871978.1.
- (R)-2,3-Dihydroxy-3-methylpentanoate -> (S)-3-Methyl-2-oxopentanoate + H2O in the cytosol. Dihydroxy-acid dehydratase (2,3-dihydroxy-3-methylpentanoate) (EC 4.2.1.9), encoded by WP_005872768.1.

Genes: WP_005870631.1, WP_005870632.1, WP_005871068.1, WP_005872768.1, WP_005871446.1, WP_005869162.1, WP_005869163.1, WP_005872772.1, WP_005873280.1, WP_005871978.1, WP_005872070.1